One subsystem of filtered-Reactions.tbl (DriesClose/Validation-PaRMMoSaHN), a genome-scale metabolic model of an organism or community that the file does not name: 4 reactions and 3 genes.

- Oxaloacetate + Pretyrosine ⇌ L-Aspartate + Prephenate in the cytosol. L-arogenate:2-oxoglutarate aminotransferase (EC 2.6.1.78), encoded by BCPNCO_02110 or BCPNCO_08855 or BCPNCO_09390.
- 2-Oxoglutarate + L-Phenylalanine ⇌ L-Glutamate + Phenylpyruvate in the cytosol. L-Phenylalanine:2-oxoglutarate aminotransferase (EC 2.6.1.1, 2.6.1.57, 2.6.1.27), encoded by BCPNCO_02110 or BCPNCO_08855 or BCPNCO_09390.
- 2-Oxoglutarate + L-Tyrosine ⇌ L-Glutamate + p-hydroxyphenylpyruvate in the cytosol. L-Tyrosine:2-oxoglutarate aminotransferase (EC 2.6.1.1), encoded by BCPNCO_02110 or BCPNCO_08855 or BCPNCO_09390.
- L-Glutamate + 4-methylthio 2-oxobutyrate ⇌ 2-Oxoglutarate + L-Methionine in the cytosol. 2-keto-4-methylthiobutyrate transamination (EC 2.6.1.57), encoded by BCPNCO_08855.

Genes: BCPNCO_02110, BCPNCO_08855, BCPNCO_09390

Subsystem: L-phenylalanine biosynthesis III (cytosolic, plants)